blankName (saracardoso/Metabolic_Models): Transport reactions (part 6 of 21)
Organism: Homo sapiens
4034 reactions and 586 genes.

811. MAR05597
   asparagine [cytosol] + glycine [extracellular] + Na+ [extracellular] -> asparagine [extracellular] + glycine [cytosol] + Na+ [cytosol]
   Genes: SLC7A6 or SLC7A5
   Evidence: PMID 14770309, 14770310 Closed in the default model.

812. MAR05756
   asparagine [extracellular] + methionine [cytosol] + Na+ [extracellular] -> asparagine [cytosol] + methionine [extracellular] + Na+ [cytosol]
   Genes: SLC7A6
   Evidence: PMID 14770309, 14770310 Closed in the default model.

813. MAR05627
   asparagine [cytosol] + glutamine [extracellular] + Na+ [extracellular] -> asparagine [extracellular] + glutamine [cytosol] + Na+ [cytosol]
   Genes: SLC7A6 or SLC1A5
   Evidence: PMID 14770309, 14770310 Closed in the default model.

814. MAR05757
   asparagine [extracellular] + Na+ [extracellular] + tryptophan [cytosol] -> asparagine [cytosol] + Na+ [cytosol] + tryptophan [extracellular]
   Genes: SLC7A6
   Evidence: PMID 14770309, 14770310 Closed in the default model.

815. MAR05642
   asparagine [cytosol] + Na+ [extracellular] + serine [extracellular] -> asparagine [extracellular] + Na+ [cytosol] + serine [cytosol]
   Genes: SLC7A6 or SLC1A5
   Evidence: PMID 14770309, 14770310 Closed in the default model.

816. MAR05758
   asparagine [extracellular] + Na+ [extracellular] + phenylalanine [cytosol] -> asparagine [cytosol] + Na+ [cytosol] + phenylalanine [extracellular]
   Genes: SLC7A6
   Evidence: PMID 14770309, 14770310 Closed in the default model.

817. MAR05657
   asparagine [cytosol] + methionine [extracellular] + Na+ [extracellular] -> asparagine [extracellular] + methionine [cytosol] + Na+ [cytosol]
   Genes: SLC7A6 or SLC7A5
   Evidence: PMID 14770309, 14770310 Closed in the default model.

818. MAR05759
   asparagine [extracellular] + Na+ [extracellular] + tyrosine [cytosol] -> asparagine [cytosol] + Na+ [cytosol] + tyrosine [extracellular]
   Genes: SLC7A6
   Evidence: PMID 14770309, 14770310 Closed in the default model.

819. MAR05672
   asparagine [cytosol] + Na+ [extracellular] + tryptophan [extracellular] -> asparagine [extracellular] + Na+ [cytosol] + tryptophan [cytosol]
   Genes: SLC7A6 or SLC7A5
   Evidence: PMID 14770309, 14770310 Closed in the default model.

820. MAR05760
   asparagine [extracellular] + cysteine [cytosol] + Na+ [extracellular] -> asparagine [cytosol] + cysteine [extracellular] + Na+ [cytosol]
   Genes: SLC7A6 or SLC1A5
   Evidence: PMID 14770309, 14770310 Closed in the default model.

821. MAR05687
   asparagine [cytosol] + Na+ [extracellular] + phenylalanine [extracellular] -> asparagine [extracellular] + Na+ [cytosol] + phenylalanine [cytosol]
   Genes: SLC7A6
   Evidence: PMID 14770309, 14770310 Closed in the default model.

822. MAR05761
   asparagine [extracellular] + leucine [cytosol] + Na+ [extracellular] -> asparagine [cytosol] + leucine [extracellular] + Na+ [cytosol]
   Genes: SLC7A6
   Evidence: PMID 14770309, 14770310 Closed in the default model.

823. MAR05702
   asparagine [cytosol] + Na+ [extracellular] + tyrosine [extracellular] -> asparagine [extracellular] + Na+ [cytosol] + tyrosine [cytosol]
   Genes: SLC7A6
   Evidence: PMID 14770309, 14770310 Closed in the default model.

824. MAR05762
   asparagine [extracellular] + Na+ [extracellular] + proline [cytosol] -> asparagine [cytosol] + Na+ [cytosol] + proline [extracellular]
   Genes: SLC7A6
   Evidence: PMID 14770309, 14770310 Closed in the default model.

825. MAR05717
   asparagine [cytosol] + cysteine [extracellular] + Na+ [extracellular] -> asparagine [extracellular] + cysteine [cytosol] + Na+ [cytosol]
   Genes: SLC7A6 or SLC1A5 or SLC1A4
   Evidence: PMID 14770309, 14770310 Closed in the default model.

826. MAR05763
   asparagine [extracellular] + Na+ [extracellular] + valine [cytosol] -> asparagine [cytosol] + Na+ [cytosol] + valine [extracellular]
   Genes: SLC7A6
   Evidence: PMID 14770309, 14770310 Closed in the default model.

827. MAR05732
   asparagine [cytosol] + leucine [extracellular] + Na+ [extracellular] -> asparagine [extracellular] + leucine [cytosol] + Na+ [cytosol]
   Genes: SLC7A6
   Evidence: PMID 14770309, 14770310 Closed in the default model.

828. MAR05764
   asparagine [extracellular] + Na+ [extracellular] + threonine [cytosol] -> asparagine [cytosol] + Na+ [cytosol] + threonine [extracellular]
   Genes: SLC7A6 or SLC1A5
   Evidence: PMID 14770309, 14770310 Closed in the default model.

829. MAR05747
   asparagine [cytosol] + Na+ [extracellular] + proline [extracellular] -> asparagine [extracellular] + Na+ [cytosol] + proline [cytosol]
   Genes: SLC7A6
   Evidence: PMID 14770309, 14770310 Closed in the default model.

830. MAR05765
   asparagine [extracellular] + homoserine [cytosol] + Na+ [extracellular] -> asparagine [cytosol] + homoserine [extracellular] + Na+ [cytosol]
   Genes: SLC7A6
   Evidence: PMID 14770309, 14770310 Closed in the default model.

831. MAR05778
   asparagine [cytosol] + Na+ [extracellular] + valine [extracellular] -> asparagine [extracellular] + Na+ [cytosol] + valine [cytosol]
   Genes: SLC7A6
   Evidence: PMID 14770309, 14770310 Closed in the default model.

832. MAR05766
   asparagine [extracellular] + isoleucine [cytosol] + Na+ [extracellular] -> asparagine [cytosol] + isoleucine [extracellular] + Na+ [cytosol]
   Genes: SLC7A6
   Evidence: PMID 14770309, 14770310 Closed in the default model.

833. MAR05793
   asparagine [cytosol] + Na+ [extracellular] + threonine [extracellular] -> asparagine [extracellular] + Na+ [cytosol] + threonine [cytosol]
   Genes: SLC7A6 or SLC1A5
   Evidence: PMID 14770309, 14770310 Closed in the default model.

834. MAR05882
   asparagine [extracellular] + lysine [cytosol] + Na+ [extracellular] -> asparagine [cytosol] + lysine [extracellular] + Na+ [cytosol]
   Genes: SLC7A6
   Evidence: PMID 14770309, 14770310 Closed in the default model.

835. MAR05808
   asparagine [cytosol] + homoserine [extracellular] + Na+ [extracellular] -> asparagine [extracellular] + homoserine [cytosol] + Na+ [cytosol]
   Genes: SLC7A6
   Evidence: PMID 14770309, 14770310 Closed in the default model.

836. MAR05884
   asparagine [extracellular] + Na+ [extracellular] + ornithine [cytosol] -> asparagine [cytosol] + Na+ [cytosol] + ornithine [extracellular]
   Genes: SLC7A6
   Evidence: PMID 14770309, 14770310 Closed in the default model.

837. MAR05823
   asparagine [cytosol] + isoleucine [extracellular] + Na+ [extracellular] -> asparagine [extracellular] + isoleucine [cytosol] + Na+ [cytosol]
   Genes: SLC7A6
   Evidence: PMID 14770309, 14770310 Closed in the default model.

838. MAR05885
   asparagine [extracellular] + histidine [cytosol] + Na+ [extracellular] -> asparagine [cytosol] + histidine [extracellular] + Na+ [cytosol]
   Genes: SLC7A6
   Evidence: PMID 14770309, 14770310 Closed in the default model.

839. MAR05918
   asparagine [cytosol] + lysine [extracellular] -> asparagine [extracellular] + lysine [cytosol]
   Genes: SLC7A9 and SLC7A6 and SLC3A1
   Evidence: PMID 14770309, 14770310 Closed in the default model.

840. MAR05886
   asparagine [extracellular] + citrulline [cytosol] + Na+ [extracellular] -> asparagine [cytosol] + citrulline [extracellular] + Na+ [cytosol]
   Genes: SLC7A6
   Evidence: PMID 14770309, 14770310 Closed in the default model.

841. MAR05950
   asparagine [cytosol] + ornithine [extracellular] -> asparagine [extracellular] + ornithine [cytosol]
   Genes: SLC7A9 and SLC7A6 and SLC3A1
   Evidence: PMID 14770309, 14770310 Closed in the default model.

842. MAR06382
   asparagine [extracellular] + H+ [cytosol] + Na+ [extracellular] -> asparagine [cytosol] + H+ [extracellular] + Na+ [cytosol]
   Genes: SLC38A5 or SLC38A1 or SLC38A2 or SLC38A4 or SLC6A14
   Evidence: PMID 12845534 Closed in the default model.

843. MAR05966
   asparagine [cytosol] + histidine [extracellular] -> asparagine [extracellular] + histidine [cytosol]
   Genes: SLC7A9 and SLC7A6 and SLC3A1
   Evidence: PMID 14770309, 14770310 Closed in the default model.

844. Transport of L-Asparagine by Atb0 Transporter
   asparagine [extracellular] + chloride [extracellular] + 2 Na+ [extracellular] -> asparagine [cytosol] + chloride [cytosol] + 2 Na+ [cytosol]
   Genes: SLC6A14
   Evidence: PMID 18195088 Closed in the default model.

845. MAR05096
   asparagine [cytosol] -> asparagine [mitochondria]
   Evidence: PMID 11452978 Closed in the default model.

846. Asparagine Transport by B0At3
   asparagine [extracellular] + chloride [extracellular] + Na+ [extracellular] -> asparagine [cytosol] + chloride [cytosol] + Na+ [cytosol]
   Genes: CLTRN and SLC6A18 Closed in the default model.

847. MAR05830
   glycine [extracellular] + histidine [cytosol] + Na+ [extracellular] -> glycine [cytosol] + histidine [extracellular] + Na+ [cytosol]
   Genes: SLC7A6
   Evidence: PMID 14770309, 14770310 Closed in the default model.

848. MAR05459
   glutamine [cytosol] + glycine [extracellular] <-> glutamine [extracellular] + glycine [cytosol]
   Genes: SLC7A5
   Evidence: PMID 14770309, 14770310

849. MAR05308
   glutamine [extracellular] + Na+ [extracellular] -> glutamine [cytosol] + Na+ [cytosol]
   Genes: SLC6A15 or SLC1A5 or SLC38A1 or SLC38A2 or SLC38A4 or SLC6A19 or SLC6A14
   Evidence: PMID 12845534, 10823827, 11452978, 15632147 Closed in the default model.

850. MAR05078
   glutamine [cytosol] -> glutamine [extracellular]
   Genes: (SLC7A8 and SLC3A2) or SLC7A2 or SLC7A5 or SLC36A1 or SLC7A1 or SLC43A1 or SLC7A7 or SLC7A3 or SLC43A2
   Evidence: PMID 12930836, 16288981, 911815, 10049700, 10574970, 11389679, 11557028, 11564694, 12824232, 14574404 Closed in the default model.

851. MAR05310
   glutamine [extracellular] + H+ [cytosol] + 2 Na+ [extracellular] -> glutamine [cytosol] + H+ [extracellular] + 2 Na+ [cytosol]
   Genes: SLC38A5 or SLC38A3 Closed in the default model.

852. MAR05487
   glutamine [cytosol] + serine [extracellular] <-> glutamine [extracellular] + serine [cytosol]
   Genes: SLC7A5 or SLC7A10 or SLC3A2
   Evidence: PMID 14770309, 14770310

853. MAR05488
   glutamine [cytosol] + methionine [extracellular] <-> glutamine [extracellular] + methionine [cytosol]
   Genes: SLC7A5
   Evidence: PMID 14770309, 14770310

854. MAR05489
   glutamine [cytosol] + tryptophan [extracellular] <-> glutamine [extracellular] + tryptophan [cytosol]
   Genes: SLC7A5
   Evidence: PMID 14770309, 14770310

855. MAR05490
   glutamine [cytosol] + phenylalanine [extracellular] <-> glutamine [extracellular] + phenylalanine [cytosol]
   Genes: SLC7A5
   Evidence: PMID 14770309, 14770310

856. MAR05491
   glutamine [cytosol] + tyrosine [extracellular] <-> glutamine [extracellular] + tyrosine [cytosol]
   Genes: SLC7A5
   Evidence: PMID 14770309, 14770310

857. MAR05492
   cysteine [cytosol] + glutamine [extracellular] <-> cysteine [extracellular] + glutamine [cytosol]
   Genes: (SLC7A10 and SLC3A2) or (SLC7A5 and SLC3A2)
   Evidence: PMID 14770309, 14770310

858. MAR05084
   cysteine [extracellular] -> cysteine [cytosol]
   Genes: (SLC7A8 and SLC3A2) or SLC7A2 or SLC7A5 or SLC36A1 or SLC7A10 or SLC7A1 or SLC43A1 or SLC7A7 or SLC7A3 or SLC43A2
   Evidence: PMID 12930836, 16288981, 911815, 10049700, 10574970, 11389679, 11557028, 11564694, 12824232, 14574404 Closed in the default model.

859. MAR05465
   cysteine [cytosol] + glycine [extracellular] <-> cysteine [extracellular] + glycine [cytosol]
   Genes: (SLC7A8 and SLC3A2) or SLC7A5
   Evidence: PMID 14770309, 14770310

860. MAR05504
   cysteine [cytosol] + serine [extracellular] <-> cysteine [extracellular] + serine [cytosol]
   Genes: SLC7A5
   Evidence: PMID 14770309, 14770310

861. MAR05515
   cysteine [cytosol] + methionine [extracellular] <-> cysteine [extracellular] + methionine [cytosol]
   Genes: SLC7A5
   Evidence: PMID 14770309, 14770310

862. MAR05525
   cysteine [cytosol] + tryptophan [extracellular] <-> cysteine [extracellular] + tryptophan [cytosol]
   Genes: SLC7A5
   Evidence: PMID 14770309, 14770310

863. MAR05542
   cysteine [cytosol] + tyrosine [extracellular] <-> cysteine [extracellular] + tyrosine [cytosol]
   Genes: SLC7A5
   Evidence: PMID 14770309, 14770310

864. MAR05550
   cysteine [extracellular] + leucine [cytosol] -> cysteine [cytosol] + leucine [extracellular]
   Genes: SLC7A9 and SLC3A1
   Evidence: PMID 14770309, 14770310 Closed in the default model.

865. MAR05534
   cysteine [cytosol] + phenylalanine [extracellular] -> cysteine [extracellular] + phenylalanine [cytosol]
   Genes: SLC7A5 or ABCA1
   Evidence: PMID 14770309, 14770310 Closed in the default model.

866. MAR05551
   cysteine [cytosol] + proline [extracellular] <-> cysteine [extracellular] + proline [cytosol]
   Genes: SLC7A5
   Evidence: PMID 14770309, 14770310

867. MAR05553
   cysteine [cytosol] + valine [extracellular] <-> cysteine [extracellular] + valine [cytosol]
   Genes: SLC7A5
   Evidence: PMID 14770309, 14770310

868. MAR05554
   cysteine [cytosol] + threonine [extracellular] <-> cysteine [extracellular] + threonine [cytosol]
   Genes: SLC7A5
   Evidence: PMID 14770309, 14770310

869. MAR05555
   cysteine [cytosol] + homoserine [extracellular] <-> cysteine [extracellular] + homoserine [cytosol]
   Genes: SLC7A5
   Evidence: PMID 14770309, 14770310

870. MAR05556
   cysteine [cytosol] + isoleucine [extracellular] <-> cysteine [extracellular] + isoleucine [cytosol]
   Genes: SLC7A5
   Evidence: PMID 14770309, 14770310

871. MAR05707
   cysteine [extracellular] + glycine [cytosol] + Na+ [extracellular] -> cysteine [cytosol] + glycine [extracellular] + Na+ [cytosol]
   Genes: SLC7A6
   Evidence: PMID 14770309, 14770310 Closed in the default model.

872. MAR05594
   cysteine [cytosol] + glycine [extracellular] + Na+ [extracellular] -> cysteine [extracellular] + glycine [cytosol] + Na+ [cytosol]
   Genes: SLC7A6 or SLC7A5
   Evidence: PMID 14770309, 14770310 Closed in the default model.

873. MAR05709
   cysteine [extracellular] + glutamine [cytosol] + Na+ [extracellular] -> cysteine [cytosol] + glutamine [extracellular] + Na+ [cytosol]
   Genes: SLC7A6 or SLC1A5 or SLC1A4
   Evidence: PMID 14770309, 14770310 Closed in the default model.

874. MAR05624
   cysteine [cytosol] + glutamine [extracellular] + Na+ [extracellular] -> cysteine [extracellular] + glutamine [cytosol] + Na+ [cytosol]
   Genes: SLC7A6 or SLC1A5
   Evidence: PMID 14770309, 14770310 Closed in the default model.

875. MAR05710
   cysteine [extracellular] + Na+ [extracellular] + serine [cytosol] -> cysteine [cytosol] + Na+ [cytosol] + serine [extracellular]
   Genes: SLC7A6 or SLC1A5 or SLC1A4
   Evidence: PMID 14770309, 14770310 Closed in the default model.

876. MAR05639
   cysteine [cytosol] + Na+ [extracellular] + serine [extracellular] -> cysteine [extracellular] + Na+ [cytosol] + serine [cytosol]
   Genes: SLC7A6 or SLC1A5 or SLC1A4
   Evidence: PMID 14770309, 14770310 Closed in the default model.

877. MAR05711
   cysteine [extracellular] + methionine [cytosol] + Na+ [extracellular] -> cysteine [cytosol] + methionine [extracellular] + Na+ [cytosol]
   Genes: SLC7A6
   Evidence: PMID 14770309, 14770310 Closed in the default model.

878. MAR05654
   cysteine [cytosol] + methionine [extracellular] + Na+ [extracellular] -> cysteine [extracellular] + methionine [cytosol] + Na+ [cytosol]
   Genes: SLC7A6 or SLC7A5
   Evidence: PMID 14770309, 14770310 Closed in the default model.

879. MAR05712
   cysteine [extracellular] + Na+ [extracellular] + tryptophan [cytosol] -> cysteine [cytosol] + Na+ [cytosol] + tryptophan [extracellular]
   Genes: SLC7A6
   Evidence: PMID 14770309, 14770310 Closed in the default model.

880. MAR05669
   cysteine [cytosol] + Na+ [extracellular] + tryptophan [extracellular] -> cysteine [extracellular] + Na+ [cytosol] + tryptophan [cytosol]
   Genes: SLC7A6 or SLC7A5
   Evidence: PMID 14770309, 14770310 Closed in the default model.

881. MAR05713
   cysteine [extracellular] + Na+ [extracellular] + phenylalanine [cytosol] -> cysteine [cytosol] + Na+ [cytosol] + phenylalanine [extracellular]
   Genes: SLC7A6
   Evidence: PMID 14770309, 14770310 Closed in the default model.

882. MAR05684
   cysteine [cytosol] + Na+ [extracellular] + phenylalanine [extracellular] -> cysteine [extracellular] + Na+ [cytosol] + phenylalanine [cytosol]
   Genes: SLC7A6
   Evidence: PMID 14770309, 14770310 Closed in the default model.

883. MAR05714
   cysteine [extracellular] + Na+ [extracellular] + tyrosine [cytosol] -> cysteine [cytosol] + Na+ [cytosol] + tyrosine [extracellular]
   Genes: SLC7A6
   Evidence: PMID 14770309, 14770310 Closed in the default model.

884. MAR05699
   cysteine [cytosol] + Na+ [extracellular] + tyrosine [extracellular] -> cysteine [extracellular] + Na+ [cytosol] + tyrosine [cytosol]
   Genes: SLC7A6
   Evidence: PMID 14770309, 14770310 Closed in the default model.

885. MAR05715
   cysteine [extracellular] + leucine [cytosol] + Na+ [extracellular] -> cysteine [cytosol] + leucine [extracellular] + Na+ [cytosol]
   Genes: SLC7A6
   Evidence: PMID 14770309, 14770310 Closed in the default model.

886. MAR05730
   cysteine [cytosol] + leucine [extracellular] + Na+ [extracellular] -> cysteine [extracellular] + leucine [cytosol] + Na+ [cytosol]
   Genes: SLC7A6
   Evidence: PMID 14770309, 14770310 Closed in the default model.

887. MAR05716
   cysteine [extracellular] + Na+ [extracellular] + proline [cytosol] -> cysteine [cytosol] + Na+ [cytosol] + proline [extracellular]
   Genes: SLC7A6
   Evidence: PMID 14770309, 14770310 Closed in the default model.

888. MAR05745
   cysteine [cytosol] + Na+ [extracellular] + proline [extracellular] -> cysteine [extracellular] + Na+ [cytosol] + proline [cytosol]
   Genes: SLC7A6
   Evidence: PMID 14770309, 14770310 Closed in the default model.

889. MAR05718
   cysteine [extracellular] + Na+ [extracellular] + valine [cytosol] -> cysteine [cytosol] + Na+ [cytosol] + valine [extracellular]
   Genes: SLC7A6
   Evidence: PMID 14770309, 14770310 Closed in the default model.

890. MAR05775
   cysteine [cytosol] + Na+ [extracellular] + valine [extracellular] -> cysteine [extracellular] + Na+ [cytosol] + valine [cytosol]
   Genes: SLC7A6
   Evidence: PMID 14770309, 14770310 Closed in the default model.

891. MAR05719
   cysteine [extracellular] + Na+ [extracellular] + threonine [cytosol] -> cysteine [cytosol] + Na+ [cytosol] + threonine [extracellular]
   Genes: SLC7A6 or SLC1A5 or SLC1A4 or SLC7A11
   Evidence: PMID 14770309, 14770310 Closed in the default model.

892. MAR05790
   cysteine [cytosol] + Na+ [extracellular] + threonine [extracellular] -> cysteine [extracellular] + Na+ [cytosol] + threonine [cytosol]
   Genes: SLC7A6 or SLC1A5 or SLC1A4
   Evidence: PMID 14770309, 14770310 Closed in the default model.

893. MAR05720
   cysteine [extracellular] + homoserine [cytosol] + Na+ [extracellular] -> cysteine [cytosol] + homoserine [extracellular] + Na+ [cytosol]
   Genes: SLC7A6
   Evidence: PMID 14770309, 14770310 Closed in the default model.

894. MAR05805
   cysteine [cytosol] + homoserine [extracellular] + Na+ [extracellular] -> cysteine [extracellular] + homoserine [cytosol] + Na+ [cytosol]
   Genes: SLC7A6
   Evidence: PMID 14770309, 14770310 Closed in the default model.

895. MAR05721
   cysteine [extracellular] + isoleucine [cytosol] + Na+ [extracellular] -> cysteine [cytosol] + isoleucine [extracellular] + Na+ [cytosol]
   Genes: SLC7A6
   Evidence: PMID 14770309, 14770310 Closed in the default model.

896. MAR05820
   cysteine [cytosol] + isoleucine [extracellular] + Na+ [extracellular] -> cysteine [extracellular] + isoleucine [cytosol] + Na+ [cytosol]
   Genes: SLC7A6
   Evidence: PMID 14770309, 14770310 Closed in the default model.

897. MAR05867
   cysteine [extracellular] + lysine [cytosol] + Na+ [extracellular] -> cysteine [cytosol] + lysine [extracellular] + Na+ [cytosol]
   Genes: SLC7A6
   Evidence: PMID 14770309, 14770310 Closed in the default model.

898. MAR05915
   cysteine [cytosol] + lysine [extracellular] -> cysteine [extracellular] + lysine [cytosol]
   Genes: SLC7A9 and SLC7A6 and SLC3A1
   Evidence: PMID 14770309, 14770310 Closed in the default model.

899. MAR05869
   cysteine [extracellular] + Na+ [extracellular] + ornithine [cytosol] -> cysteine [cytosol] + Na+ [cytosol] + ornithine [extracellular]
   Genes: SLC7A6
   Evidence: PMID 14770309, 14770310 Closed in the default model.

900. MAR05947
   cysteine [cytosol] + ornithine [extracellular] -> cysteine [extracellular] + ornithine [cytosol]
   Genes: SLC7A9 and SLC7A6 and SLC3A1
   Evidence: PMID 14770309, 14770310 Closed in the default model.

901. MAR05870
   cysteine [extracellular] + histidine [cytosol] + Na+ [extracellular] -> cysteine [cytosol] + histidine [extracellular] + Na+ [cytosol]
   Genes: SLC7A6
   Evidence: PMID 14770309, 14770310 Closed in the default model.

902. MAR05963
   cysteine [cytosol] + histidine [extracellular] -> cysteine [extracellular] + histidine [cytosol]
   Genes: SLC7A9 and SLC7A6 and SLC3A1
   Evidence: PMID 14770309, 14770310 Closed in the default model.

903. MAR06377
   cysteine [extracellular] + Na+ [extracellular] -> cysteine [cytosol] + Na+ [cytosol]
   Genes: SLC6A15 or SLC1A5 or SLC1A4 or SLC38A4 or SLC6A19 or SLC6A14
   Evidence: PMID 12845534, 10823827, 11452978, 15632147 Closed in the default model.

904. MAR05121
   cysteine [cytosol] -> cysteine [mitochondria]
   Evidence: PMID 911815, 12930836, 16288981

905. MAR09599
   chloride [extracellular] + cysteine [extracellular] + 2 Na+ [extracellular] -> chloride [cytosol] + cysteine [cytosol] + 2 Na+ [cytosol]
   Genes: SLC6A9 or SLC6A14 Closed in the default model.

906. Transport of L-Cysteine with Symport of Sodium And Antiport of Proton by Snat5 Transporter
   cysteine [extracellular] + H+ [cytosol] + Na+ [extracellular] -> cysteine [cytosol] + H+ [extracellular] + Na+ [cytosol]
   Genes: SLC38A5
   Evidence: PMID 12845534, 4652039, 18195088 Closed in the default model.

907. Cysteine Transport by B0At3
   chloride [extracellular] + cysteine [extracellular] + Na+ [extracellular] -> chloride [cytosol] + cysteine [cytosol] + Na+ [cytosol]
   Genes: CLTRN and SLC6A18 Closed in the default model.

908. MAR05840
   glutamine [extracellular] + histidine [cytosol] + Na+ [extracellular] -> glutamine [cytosol] + histidine [extracellular] + Na+ [cytosol]
   Genes: SLC7A6
   Evidence: PMID 14770309, 14770310 Closed in the default model.

909. MAR05493
   glutamine [cytosol] + leucine [extracellular] <-> glutamine [extracellular] + leucine [cytosol]
   Genes: SLC7A5
   Evidence: PMID 14770309, 14770310

910. MAR05494
   glutamine [cytosol] + proline [extracellular] <-> glutamine [extracellular] + proline [cytosol]
   Genes: SLC7A5
   Evidence: PMID 14770309, 14770310

911. MAR05496
   glutamine [cytosol] + valine [extracellular] <-> glutamine [extracellular] + valine [cytosol]
   Genes: SLC7A5
   Evidence: PMID 14770309, 14770310

912. MAR05497
   glutamine [cytosol] + threonine [extracellular] <-> glutamine [extracellular] + threonine [cytosol]
   Genes: SLC7A5 or SLC7A10 or SLC3A2
   Evidence: PMID 14770309, 14770310

913. MAR05498
   glutamine [cytosol] + homoserine [extracellular] <-> glutamine [extracellular] + homoserine [cytosol]
   Genes: SLC7A5
   Evidence: PMID 14770309, 14770310

914. MAR05499
   glutamine [cytosol] + isoleucine [extracellular] <-> glutamine [extracellular] + isoleucine [cytosol]
   Genes: SLC7A5
   Evidence: PMID 14770309, 14770310

915. MAR05617
   glutamine [extracellular] + glycine [cytosol] + Na+ [extracellular] -> glutamine [cytosol] + glycine [extracellular] + Na+ [cytosol]
   Genes: SLC7A6 or SLC7A5
   Evidence: PMID 14770309, 14770310 Closed in the default model.

916. MAR05588
   glutamine [cytosol] + glycine [extracellular] + Na+ [extracellular] -> glutamine [extracellular] + glycine [cytosol] + Na+ [cytosol]
   Genes: SLC7A6 or SLC7A5
   Evidence: PMID 14770309, 14770310 Closed in the default model.

917. MAR05619
   glutamine [extracellular] + Na+ [extracellular] + serine [cytosol] -> glutamine [cytosol] + Na+ [cytosol] + serine [extracellular]
   Genes: SLC7A6 or SLC1A5
   Evidence: PMID 14770309, 14770310 Closed in the default model.

918. MAR05634
   glutamine [cytosol] + Na+ [extracellular] + serine [extracellular] -> glutamine [extracellular] + Na+ [cytosol] + serine [cytosol]
   Genes: SLC7A6 or SLC1A5
   Evidence: PMID 14770309, 14770310 Closed in the default model.

919. MAR05620
   glutamine [extracellular] + methionine [cytosol] + Na+ [extracellular] -> glutamine [cytosol] + methionine [extracellular] + Na+ [cytosol]
   Genes: SLC7A6 or SLC7A5
   Evidence: PMID 14770309, 14770310 Closed in the default model.

920. MAR05649
   glutamine [cytosol] + methionine [extracellular] + Na+ [extracellular] -> glutamine [extracellular] + methionine [cytosol] + Na+ [cytosol]
   Genes: SLC7A6 or SLC7A5
   Evidence: PMID 14770309, 14770310 Closed in the default model.

921. MAR05621
   glutamine [extracellular] + Na+ [extracellular] + tryptophan [cytosol] -> glutamine [cytosol] + Na+ [cytosol] + tryptophan [extracellular]
   Genes: SLC7A6 or SLC7A5
   Evidence: PMID 14770309, 14770310 Closed in the default model.

922. MAR05664
   glutamine [cytosol] + Na+ [extracellular] + tryptophan [extracellular] -> glutamine [extracellular] + Na+ [cytosol] + tryptophan [cytosol]
   Genes: SLC7A6 or SLC7A5
   Evidence: PMID 14770309, 14770310 Closed in the default model.

923. MAR05622
   glutamine [extracellular] + Na+ [extracellular] + phenylalanine [cytosol] -> glutamine [cytosol] + Na+ [cytosol] + phenylalanine [extracellular]
   Genes: SLC7A6 or SLC7A5
   Evidence: PMID 14770309, 14770310 Closed in the default model.

924. MAR05679
   glutamine [cytosol] + Na+ [extracellular] + phenylalanine [extracellular] -> glutamine [extracellular] + Na+ [cytosol] + phenylalanine [cytosol]
   Genes: SLC7A6
   Evidence: PMID 14770309, 14770310 Closed in the default model.

925. MAR05623
   glutamine [extracellular] + Na+ [extracellular] + tyrosine [cytosol] -> glutamine [cytosol] + Na+ [cytosol] + tyrosine [extracellular]
   Genes: SLC7A6 or SLC7A5
   Evidence: PMID 14770309, 14770310 Closed in the default model.

926. MAR05694
   glutamine [cytosol] + Na+ [extracellular] + tyrosine [extracellular] -> glutamine [extracellular] + Na+ [cytosol] + tyrosine [cytosol]
   Genes: SLC7A6
   Evidence: PMID 14770309, 14770310 Closed in the default model.

927. MAR05625
   glutamine [extracellular] + leucine [cytosol] + Na+ [extracellular] -> glutamine [cytosol] + leucine [extracellular] + Na+ [cytosol]
   Genes: SLC7A6 or SLC7A5
   Evidence: PMID 14770309, 14770310 Closed in the default model.

928. MAR05724
   glutamine [cytosol] + leucine [extracellular] + Na+ [extracellular] -> glutamine [extracellular] + leucine [cytosol] + Na+ [cytosol]
   Genes: SLC7A6
   Evidence: PMID 14770309, 14770310 Closed in the default model.

929. MAR05626
   glutamine [extracellular] + Na+ [extracellular] + proline [cytosol] -> glutamine [cytosol] + Na+ [cytosol] + proline [extracellular]
   Genes: SLC7A6 or SLC7A5
   Evidence: PMID 14770309, 14770310 Closed in the default model.

930. MAR05739
   glutamine [cytosol] + Na+ [extracellular] + proline [extracellular] -> glutamine [extracellular] + Na+ [cytosol] + proline [cytosol]
   Genes: SLC7A6
   Evidence: PMID 14770309, 14770310 Closed in the default model.

931. MAR05628
   glutamine [extracellular] + Na+ [extracellular] + valine [cytosol] -> glutamine [cytosol] + Na+ [cytosol] + valine [extracellular]
   Genes: SLC7A6 or SLC7A5
   Evidence: PMID 14770309, 14770310 Closed in the default model.

932. MAR05769
   glutamine [cytosol] + Na+ [extracellular] + valine [extracellular] -> glutamine [extracellular] + Na+ [cytosol] + valine [cytosol]
   Genes: SLC7A6
   Evidence: PMID 14770309, 14770310 Closed in the default model.

933. MAR05629
   glutamine [extracellular] + Na+ [extracellular] + threonine [cytosol] -> glutamine [cytosol] + Na+ [cytosol] + threonine [extracellular]
   Genes: SLC7A6 or SLC1A5
   Evidence: PMID 14770309, 14770310 Closed in the default model.

934. MAR05784
   glutamine [cytosol] + Na+ [extracellular] + threonine [extracellular] -> glutamine [extracellular] + Na+ [cytosol] + threonine [cytosol]
   Genes: SLC7A6 or SLC1A5
   Evidence: PMID 14770309, 14770310 Closed in the default model.

935. MAR05630
   glutamine [extracellular] + homoserine [cytosol] + Na+ [extracellular] -> glutamine [cytosol] + homoserine [extracellular] + Na+ [cytosol]
   Genes: SLC7A6 or SLC7A5
   Evidence: PMID 14770309, 14770310 Closed in the default model.

936. MAR05799
   glutamine [cytosol] + homoserine [extracellular] + Na+ [extracellular] -> glutamine [extracellular] + homoserine [cytosol] + Na+ [cytosol]
   Genes: SLC7A6
   Evidence: PMID 14770309, 14770310 Closed in the default model.

937. MAR05631
   glutamine [extracellular] + isoleucine [cytosol] + Na+ [extracellular] -> glutamine [cytosol] + isoleucine [extracellular] + Na+ [cytosol]
   Genes: SLC7A6 or SLC7A5
   Evidence: PMID 14770309, 14770310 Closed in the default model.

938. MAR05814
   glutamine [cytosol] + isoleucine [extracellular] + Na+ [extracellular] -> glutamine [extracellular] + isoleucine [cytosol] + Na+ [cytosol]
   Genes: SLC7A6
   Evidence: PMID 14770309, 14770310 Closed in the default model.

939. MAR05837
   glutamine [extracellular] + lysine [cytosol] + Na+ [extracellular] -> glutamine [cytosol] + lysine [extracellular] + Na+ [cytosol]
   Genes: SLC7A6
   Evidence: PMID 14770309, 14770310 Closed in the default model.

940. MAR05909
   glutamine [cytosol] + lysine [extracellular] -> glutamine [extracellular] + lysine [cytosol]
   Genes: SLC7A9 and SLC7A6 and SLC3A1
   Evidence: PMID 14770309, 14770310 Closed in the default model.

941. MAR05839
   glutamine [extracellular] + Na+ [extracellular] + ornithine [cytosol] -> glutamine [cytosol] + Na+ [cytosol] + ornithine [extracellular]
   Genes: SLC7A6
   Evidence: PMID 14770309, 14770310 Closed in the default model.

942. MAR05941
   glutamine [cytosol] + ornithine [extracellular] -> glutamine [extracellular] + ornithine [cytosol]
   Genes: SLC7A9 and SLC7A6 and SLC3A1
   Evidence: PMID 14770309, 14770310 Closed in the default model.

943. MAR06380
   glutamine [extracellular] + H+ [cytosol] + Na+ [extracellular] -> glutamine [cytosol] + H+ [extracellular] + Na+ [cytosol]
   Genes: SLC38A5 or SLC38A1 or SLC38A2 or SLC38A4 or SLC6A14
   Evidence: PMID 12845534 Closed in the default model.

944. MAR05957
   glutamine [cytosol] + histidine [extracellular] -> glutamine [extracellular] + histidine [cytosol]
   Genes: SLC7A9 and SLC7A6 and SLC3A1
   Evidence: PMID 14770309, 14770310 Closed in the default model.

945. MAR07643
   D-alanine [cytosol] + glutamine [extracellular] -> D-alanine [extracellular] + glutamine [cytosol]
   Genes: SLC7A10 and SLC3A2 Closed in the default model.

946. MAR07644
   D-alanine [cytosol] + glycine [extracellular] <-> D-alanine [extracellular] + glycine [cytosol]
   Genes: SLC7A10 and SLC3A2

947. MAR07645
   D-alanine [extracellular] + H+ [extracellular] -> D-alanine [cytosol] + H+ [cytosol]
   Genes: SLC36A1 Closed in the default model.

948. MAR07646
   D-alanine [cytosol] -> D-alanine [peroxisome]
   Genes: SLC36A1 Closed in the default model.

949. MAR09190
   D-alanine [extracellular] -> D-alanine [cytosol]
   Genes: SLC7A10 and SLC3A2 Closed in the default model.

950. MAR05460
   glycine [cytosol] + serine [extracellular] <-> glycine [extracellular] + serine [cytosol]
   Genes: SLC7A5 or SLC7A10 or SLC3A2
   Evidence: PMID 14770309, 14770310

951. MAR05076
   glycine [extracellular] -> glycine [cytosol]
   Genes: (SLC7A8 and SLC3A2) or SLC7A2 or SLC7A5 or SLC36A1 or SLC7A10 or SLC7A1 or SLC43A1 or SLC7A7 or SLC6A18 or SLC7A3 or SLC43A2
   Evidence: PMID 12930836, 16288981, 911815, 10049700, 10574970, 11389679, 11557028, 11564694, 12824232, 14574404 Closed in the default model.

952. MAR05461
   glycine [cytosol] + methionine [extracellular] <-> glycine [extracellular] + methionine [cytosol]
   Genes: SLC7A5
   Evidence: PMID 14770309, 14770310

953. MAR05320
   glycine [extracellular] + Na+ [extracellular] -> glycine [cytosol] + Na+ [cytosol]
   Genes: SLC38A1 or SLC38A2 or SLC38A4 or SLC6A19 or SLC6A14
   Evidence: PMID 12845534, 10823827, 11452978, 15632147

954. MAR05462
   glycine [cytosol] + tryptophan [extracellular] <-> glycine [extracellular] + tryptophan [cytosol]
   Genes: SLC7A5
   Evidence: PMID 14770309, 14770310

955. MAR05463
   glycine [cytosol] + phenylalanine [extracellular] <-> glycine [extracellular] + phenylalanine [cytosol]
   Genes: SLC7A5
   Evidence: PMID 14770309, 14770310

956. MAR05464
   glycine [cytosol] + tyrosine [extracellular] <-> glycine [extracellular] + tyrosine [cytosol]
   Genes: SLC7A5
   Evidence: PMID 14770309, 14770310

957. MAR05466
   glycine [cytosol] + leucine [extracellular] <-> glycine [extracellular] + leucine [cytosol]
   Genes: SLC7A5
   Evidence: PMID 14770309, 14770310

958. MAR05467
   glycine [cytosol] + proline [extracellular] <-> glycine [extracellular] + proline [cytosol]
   Genes: SLC7A5
   Evidence: PMID 14770309, 14770310

959. MAR05469
   glycine [cytosol] + valine [extracellular] <-> glycine [extracellular] + valine [cytosol]
   Genes: SLC7A5
   Evidence: PMID 14770309, 14770310

960. MAR05470
   glycine [cytosol] + threonine [extracellular] <-> glycine [extracellular] + threonine [cytosol]
   Genes: SLC7A5 or SLC7A10 or SLC3A2
   Evidence: PMID 14770309, 14770310

961. MAR05471
   glycine [cytosol] + homoserine [extracellular] <-> glycine [extracellular] + homoserine [cytosol]
   Genes: SLC7A5
   Evidence: PMID 14770309, 14770310

962. MAR05472
   glycine [cytosol] + isoleucine [extracellular] <-> glycine [extracellular] + isoleucine [cytosol]
   Genes: SLC7A5
   Evidence: PMID 14770309, 14770310

963. MAR05589
   glycine [extracellular] + Na+ [extracellular] + serine [cytosol] -> glycine [cytosol] + Na+ [cytosol] + serine [extracellular]
   Genes: SLC7A6 or SLC7A5
   Evidence: PMID 14770309, 14770310 Closed in the default model.

964. MAR05632
   glycine [cytosol] + Na+ [extracellular] + serine [extracellular] -> glycine [extracellular] + Na+ [cytosol] + serine [cytosol]
   Genes: SLC7A6 or SLC7A5
   Evidence: PMID 14770309, 14770310 Closed in the default model.

965. MAR05590
   glycine [extracellular] + methionine [cytosol] + Na+ [extracellular] -> glycine [cytosol] + methionine [extracellular] + Na+ [cytosol]
   Genes: SLC7A6 or SLC7A5
   Evidence: PMID 14770309, 14770310 Closed in the default model.

966. MAR05647
   glycine [cytosol] + methionine [extracellular] + Na+ [extracellular] -> glycine [extracellular] + methionine [cytosol] + Na+ [cytosol]
   Genes: SLC7A6 or SLC7A5
   Evidence: PMID 14770309, 14770310 Closed in the default model.

967. MAR05591
   glycine [extracellular] + Na+ [extracellular] + tryptophan [cytosol] -> glycine [cytosol] + Na+ [cytosol] + tryptophan [extracellular]
   Genes: SLC7A6 or SLC7A5
   Evidence: PMID 14770309, 14770310 Closed in the default model.

968. MAR05662
   glycine [cytosol] + Na+ [extracellular] + tryptophan [extracellular] -> glycine [extracellular] + Na+ [cytosol] + tryptophan [cytosol]
   Genes: SLC7A6 or SLC7A5
   Evidence: PMID 14770309, 14770310 Closed in the default model.

969. MAR05592
   glycine [extracellular] + Na+ [extracellular] + phenylalanine [cytosol] -> glycine [cytosol] + Na+ [cytosol] + phenylalanine [extracellular]
   Genes: SLC7A6 or SLC7A5
   Evidence: PMID 14770309, 14770310 Closed in the default model.

970. MAR05677
   glycine [cytosol] + Na+ [extracellular] + phenylalanine [extracellular] -> glycine [extracellular] + Na+ [cytosol] + phenylalanine [cytosol]
   Genes: SLC7A6
   Evidence: PMID 14770309, 14770310 Closed in the default model.

971. MAR05593
   glycine [extracellular] + Na+ [extracellular] + tyrosine [cytosol] -> glycine [cytosol] + Na+ [cytosol] + tyrosine [extracellular]
   Genes: SLC7A6 or SLC7A5
   Evidence: PMID 14770309, 14770310 Closed in the default model.

972. MAR05692
   glycine [cytosol] + Na+ [extracellular] + tyrosine [extracellular] -> glycine [extracellular] + Na+ [cytosol] + tyrosine [cytosol]
   Genes: SLC7A6
   Evidence: PMID 14770309, 14770310 Closed in the default model.

973. MAR05595
   glycine [extracellular] + leucine [cytosol] + Na+ [extracellular] -> glycine [cytosol] + leucine [extracellular] + Na+ [cytosol]
   Genes: SLC7A6 or SLC7A5
   Evidence: PMID 14770309, 14770310 Closed in the default model.

974. MAR05722
   glycine [cytosol] + leucine [extracellular] + Na+ [extracellular] -> glycine [extracellular] + leucine [cytosol] + Na+ [cytosol]
   Genes: SLC7A6
   Evidence: PMID 14770309, 14770310 Closed in the default model.

975. MAR05596
   glycine [extracellular] + Na+ [extracellular] + proline [cytosol] -> glycine [cytosol] + Na+ [cytosol] + proline [extracellular]
   Genes: SLC7A6 or SLC7A5
   Evidence: PMID 14770309, 14770310 Closed in the default model.

976. MAR05737
   glycine [cytosol] + Na+ [extracellular] + proline [extracellular] -> glycine [extracellular] + Na+ [cytosol] + proline [cytosol]
   Genes: SLC7A6
   Evidence: PMID 14770309, 14770310 Closed in the default model.

977. MAR05598
   glycine [extracellular] + Na+ [extracellular] + valine [cytosol] -> glycine [cytosol] + Na+ [cytosol] + valine [extracellular]
   Genes: SLC7A6 or SLC7A5
   Evidence: PMID 14770309, 14770310 Closed in the default model.

978. MAR05767
   glycine [cytosol] + Na+ [extracellular] + valine [extracellular] -> glycine [extracellular] + Na+ [cytosol] + valine [cytosol]
   Genes: SLC7A6
   Evidence: PMID 14770309, 14770310 Closed in the default model.